cis-genanyl-CoA degradation in an organism or community that the file does not name
Subsystem of GCA_029023865.1 (dienerlab/2026_strain_course), a genome-scale metabolic model of an organism or community that the file does not name. It holds 5 reactions and 2 genes.

reaction | equation | compartment | EC | gene rule | PMID
rxn00175_c0: Acetate:CoA ligase (AMP-forming) | ATP + CoA + Acetate → PPi + H+ + AMP + Acetyl-CoA | cytosol | 6.2.1.1 | - | -
rxn07880_c0: 7-methyl-3-oxo-6-octenoyl-CoA:acetyl-CoA C-acyltransferase | CoA + 7-Methyl-3-oxo-6-octenoyl-CoA ⇌ Acetyl-CoA + 5-Methylhex-4-enoyl-CoA | cytosol | 2.3.1.16, 2.3.1.9 | CP118969_1_609 or CP118969_1_855 | -
rxn07884_c0: 3-methylcrotonyl-CoA:acetyl-CoA C-acyltransferase | CoA + 5-Methyl-3-oxo-4-hexenoyl-CoA ⇌ H+ + Acetyl-CoA + Dimethylacryloyl-CoA | cytosol | 2.3.1.16, 2.3.1.9 | CP118969_1_609 or CP118969_1_855 | -
rxn00226_c0: ATP:acetate adenylyltransferase | ATP + Acetate → PPi + Acetyl adenylate | cytosol | 6.2.1.1 | - | -
rxn00176_c0: acetyl adenylate:CoA acetyltransferase | CoA + Acetyl adenylate → H+ + AMP + Acetyl-CoA | cytosol | 6.2.1.1 | - | -